One subsystem of SRR9275234.asm1 (Gibbons-Lab/2021_microbiome_course_data), a genome-scale metabolic model of an organism or community that the file does not name: 120 reactions and 115 genes.
The model file names no subsystems; reactions are grouped by the subsystem or pathway that their identifiers have in BiGG, VMH, KEGG or MetaCyc, so a group may be only a fragment of its pathway.

1. S-Propane-1,2-diol facilitated transport
   (S)-Propane-1,2-diol [extracellular space] <-> (S)-Propane-1,2-diol [cytosol]
   Genes: k141_583_21

2. Lacaldehyde reductase (S-propane-1,2-diol forming), EC 1.1.1.77
   H+ + L-Lactaldehyde + Nicotinamide adenine dinucleotide - reduced <-> (S)-Propane-1,2-diol + Nicotinamide adenine dinucleotide  (cytosol)
   Genes: k141_533_14

3. 1,3-propanediol dehydrogenase
   3-Hydroxypropanal + H+ + Nicotinamide adenine dinucleotide phosphate - reduced <-> 1,3-Propanediol + Nicotinamide adenine dinucleotide phosphate  (cytosol)
   Genes: k141_151_9

4. 2-dehydro-D-gluconate reductase (NADH)
   2-Dehydro-D-gluconate + H+ + Nicotinamide adenine dinucleotide - reduced -> D-Gluconate + Nicotinamide adenine dinucleotide  (cytosol)
   Genes: k141_178_5

5. 5-keto-D-gluconate 5-reductase
   D-Gluconate + Nicotinamide adenine dinucleotide <-> 5-Dehydro-D-gluconate + H+ + Nicotinamide adenine dinucleotide - reduced  (cytosol)
   Genes: k141_453_2

6. 5-dehydro-D-gluconate reductase, EC 1.1.1.69
   5-Dehydro-D-gluconate + H+ + Nicotinamide adenine dinucleotide phosphate - reduced -> D-Gluconate + Nicotinamide adenine dinucleotide phosphate  (cytosol)
   Genes: k141_453_2

7. 2-dehydro-D-gluconate reductase (NADPH), EC 1.1.1.215
   2-Dehydro-D-gluconate + H+ + Nicotinamide adenine dinucleotide phosphate - reduced -> D-Gluconate + Nicotinamide adenine dinucleotide phosphate  (cytosol)
   Genes: k141_178_5

8. N-acetylmuramate 6-phosphate hydrolase, EC 4.2.1.126
   N-acetylmuramate 6-phosphate + H2O -> N-Acetyl-D-glucosamine 6-phosphate + D-Lactate  (cytosol)
   Genes: k141_618_16

9. N-acetylglucosamine-6-phosphate deacetylase, EC 3.5.1.25
   N-Acetyl-D-glucosamine 6-phosphate + H2O -> Acetate + D-Glucosamine 6-phosphate  (cytosol)
   Genes: k141_192_1 or k141_787_8 or k141_787_9

10. Glucosamine-6-phosphate deaminase, EC 3.5.99.6
   D-Glucosamine 6-phosphate + H2O -> D-Fructose 6-phosphate + Ammonium  (cytosol)
   Genes: k141_113_5

11. D-fructose 6-phosphate phosphatase
   D-Fructose 6-phosphate + H2O -> D-Fructose + Phosphate  (cytosol)
   Genes: k141_221_7 or k141_232_14 or k141_583_13

12. Hexokinase (D-fructose:ATP), EC 2.7.1.1, 2.7.1.4
   ATP + D-Fructose -> ADP + D-Fructose 6-phosphate + H+  (cytosol)
   Genes: k141_447_10 or k141_625_7 or k141_73_1 or k141_807_11

13. Mannose-6-phosphate isomerase, EC 5.3.1.8
   D-Mannose 6-phosphate <-> D-Fructose 6-phosphate  (cytosol)
   Genes: k141_203_9 or k141_391_2 or k141_448_36 or k141_97_5

14. Xylose isomerase, EC 5.3.1.5
   D-Glucose <-> D-Fructose  (cytosol)
   Genes: k141_396_1

15. N-Acetylneuraminate lyase, EC 4.1.3.3
   N-Acetylneuraminate -> N-Acetyl-D-mannosamine + Pyruvate  (cytosol)
   Genes: k141_242_2 or k141_371_1

16. Methylisocitrate lyase, EC 4.1.3.30
   Methylisocitrate <-> Pyruvate + Succinate  (cytosol)

17. 3-oxoacid CoA-transferase (Succinyl-CoA: 3-methylbutanoate)
   3-Methylbutanoic acid + Succinyl-CoA <-> Isovaleryl-CoA + Succinate  (cytosol)
   Genes: k141_81_15

18. Propanoyl-CoA: succinate CoA-transferase, EC 2.8.3.1
   Propanoyl-CoA + Succinate -> Propionate (n-C3:0) + Succinyl-CoA  (cytosol)
   Genes: k141_81_15

19. Acetate-CoA ligase (ADP-forming), EC 6.2.1.13
   ATP + Coenzyme A + Propionate (n-C3:0) -> ADP + Phosphate + Propanoyl-CoA  (cytosol)
   Genes: k141_533_1 or k141_635_1

20. 2-methylcitrate synthase, EC 2.3.3.5
   H2O + Oxaloacetate + Propanoyl-CoA -> 2-Methylcitrate + Coenzyme A + H+  (cytosol)
   Genes: k141_632_21

21. 2-methylcitrate dehydratase, EC 4.2.1.79
   2-Methylcitrate -> Cis-2-Methylaconitate + H2O  (cytosol)

22. 2-methylisocitrate dehydratase, EC 4.2.1.99
   Cis-2-Methylaconitate + H2O <-> Methylisocitrate  (cytosol)
   Genes: k141_632_19

23. Phosphate acetyltransferase, EC 2.3.1.222, 2.3.1.8
   Phosphate + Propanoyl-CoA -> Coenzyme A + Propanoyl phosphate  (cytosol)
   Genes: k141_330_13 or k141_558_9

24. Propionate kinase, EC 2.7.2.15
   ADP + Propanoyl phosphate <-> ATP + Propionate (n-C3:0)  (cytosol)
   Genes: k141_330_14

25. Methylmalonyl-CoA mutase
   Succinyl-CoA -> (S)-Methylmalonyl-CoA  (cytosol)
   Genes: k141_861_10

26. Methylmalonyl-CoA decarboxylase, EC 4.1.1.41, 4.1.1.9
   H+ + (S)-Methylmalonyl-CoA -> CO2 + Propanoyl-CoA  (cytosol)
   Genes: k141_505_5

27. Methylmalonyl-CoA epimerase, EC 5.1.99.1
   (R)-Methylmalonyl-CoA <-> (S)-Methylmalonyl-CoA  (cytosol)
   Genes: k141_505_4

28. Methylmalonyl-CoA mutase, EC 5.4.99.2
   Succinyl-CoA -> (R)-Methylmalonyl-CoA  (cytosol)
   Genes: k141_861_10 or (k141_861_10 and k141_861_9)

29. Alcohol dehydrogenase (glycerol), EC 1.1.1.21, 1.1.1.72
   D-Glyceraldehyde + H+ + Nicotinamide adenine dinucleotide - reduced <-> Glycerol + Nicotinamide adenine dinucleotide  (cytosol)
   Genes: k141_204_49 or k141_533_14 or k141_734_1

30. Alcohol dehydrogenase (butanol), EC 1.1.1.-
   Butanol + Nicotinamide adenine dinucleotide <-> Butanal + H+ + Nicotinamide adenine dinucleotide - reduced  (cytosol)
   Genes: k141_533_14

31. Aldehyde dehydrogenase (butanal, NAD)
   Butanal + H2O + Nicotinamide adenine dinucleotide -> Butyrate (n-C4:0) + 2 H+ + Nicotinamide adenine dinucleotide - reduced  (cytosol)

32. Acetyl-CoA:butyrate-CoA transferase, EC 2.8.3.8
   Acetyl-CoA + Butyrate (n-C4:0) -> Acetate + Butanoyl-CoA  (cytosol)

33. Aldehyde dehydrogenase (propanal, NADP)
   H2O + Nicotinamide adenine dinucleotide phosphate + Propanal -> 2 H+ + Nicotinamide adenine dinucleotide phosphate - reduced + Propionate (n-C3:0)  (cytosol)
   Genes: k141_151_9

34. Altronate hydrolase, EC 4.2.1.7
   D-Altronate -> 2-Dehydro-3-deoxy-D-gluconate + H2O  (cytosol)
   Genes: k141_376_2

35. 2-dehydro-3-deoxygluconokinase, EC 2.7.1.178, 2.7.1.45
   2-Dehydro-3-deoxy-D-gluconate + ATP -> 2-Dehydro-3-deoxy-D-gluconate 6-phosphate + ADP + H+  (cytosol)
   Genes: k141_822_2

36. L-fucose isomerase, EC 5.3.1.3
   D Arabinose <-> D-Ribulose  (cytosol)
   Genes: k141_589_8

37. L-arabinose isomerase, EC 5.3.1.4, 5.3.1.5
   L-Arabinose <-> L-Ribulose  (cytosol)
   Genes: k141_478_3

38. L-ribulokinase (L-ribulose), EC 2.7.1.16
   ATP + L-Ribulose -> ADP + H+ + L-Ribulose 5-phosphate  (cytosol)
   Genes: k141_396_2 or k141_478_2

39. L-ribulose-phosphate 4-epimerase, EC 5.1.3.4
   L-Ribulose 5-phosphate <-> D-Xylulose 5-phosphate  (cytosol)
   Genes: k141_478_4 or k141_542_5

40. 3,5-cyclic-nucleotide phosphodiesterase
   Cyclic diguanosine monophosphate + H2O -> 5-Phosphoguanylyl(3->5)guanosine + H+  (cytosol)
   Genes: k141_133_3 or k141_135_17 or k141_24_2 or k141_752_1 or k141_915_11

41. 2,5-diketo-D-gluconate reductase
   2,5-diketo-D-gluconate + H+ + Nicotinamide adenine dinucleotide phosphate - reduced -> 2-Dehydro-L-gulonate + Nicotinamide adenine dinucleotide phosphate  (cytosol)

42. 2-Dehydro-L-gulonate reductase to gluconate (NADH)
   2-Dehydro-L-gulonate + H+ + Nicotinamide adenine dinucleotide - reduced -> D-Gluconate + Nicotinamide adenine dinucleotide  (cytosol)
   Genes: k141_178_5

43. 2-Dehydro-L-gulonate reductase to gluconate (NADPH)
   2-Dehydro-L-gulonate + H+ + Nicotinamide adenine dinucleotide phosphate - reduced -> D-Gluconate + Nicotinamide adenine dinucleotide phosphate  (cytosol)
   Genes: k141_178_5

44. 2,5-diketo-D-gluconate reductase (NADH)
   2,5-diketo-D-gluconate + H+ + Nicotinamide adenine dinucleotide - reduced -> 5-Dehydro-D-gluconate + Nicotinamide adenine dinucleotide  (cytosol)
   Genes: k141_178_5

45. 2,5-diketo-D-gluconate reductase (NADPH), EC 1.1.1.215
   2,5-diketo-D-gluconate + H+ + Nicotinamide adenine dinucleotide phosphate - reduced -> 5-Dehydro-D-gluconate + Nicotinamide adenine dinucleotide phosphate  (cytosol)
   Genes: k141_178_5

46. Deoxyribokinase, EC 2.7.1.15
   ATP + Deoxyribose -> 2-Deoxy-D-ribose 5-phosphate + ADP + H+  (cytosol)
   Genes: k141_773_2

47. Deoxyribose-phosphate aldolase, EC 4.1.2.4
   2-Deoxy-D-ribose 5-phosphate -> Acetaldehyde + Glyceraldehyde 3-phosphate  (cytosol)
   Genes: k141_839_8

48. Aldehyde dehydrogenase (acetaldehyde, NADP), EC 1.2.1.-, 1.2.1.4, 1.2.1.5
   Acetaldehyde + H2O + Nicotinamide adenine dinucleotide phosphate -> Acetate + 2 H+ + Nicotinamide adenine dinucleotide phosphate - reduced  (cytosol)
   Genes: k141_147_7 or k141_151_9 or k141_924_2

49. Tagatose-bisphosphate aldolase, EC 4.1.2.40
   D-Tagatose 1,6-biphosphate <-> Dihydroxyacetone phosphate + Glyceraldehyde 3-phosphate  (cytosol)
   Genes: k141_505_9

50. Alkaline phosphatase, EC 3.1.3.1, 3.1.3.2
   Dihydroxyacetone phosphate + H2O -> Dihydroxyacetone + Phosphate  (cytosol)
   Genes: k141_419_12 or k141_665_11 or k141_891_3

51. Dihydroxyacetone phosphotransferase, EC 2.7.1.121
   Dihydroxyacetone + Phosphoenolpyruvate -> Dihydroxyacetone phosphate + Pyruvate  (cytosol)
   Genes: k141_628_1

52. L-fuculose 1-phosphate aldolase, EC 4.1.2.17
   L-Fuculose 1-phosphate <-> Dihydroxyacetone phosphate + L-Lactaldehyde  (cytosol)
   Genes: k141_478_4

53. Glycerol-3-phosphate dehydrogenase (NADP), EC 1.1.1.94
   Glycerol 3-phosphate + Nicotinamide adenine dinucleotide phosphate <-> Dihydroxyacetone phosphate + H+ + Nicotinamide adenine dinucleotide phosphate - reduced  (cytosol)
   Genes: k141_405_7

54. Rhamnulose-1-phosphate aldolase, EC 4.1.2.19
   L-Rhamnulose 1-phosphate <-> Dihydroxyacetone phosphate + L-Lactaldehyde  (cytosol)
   Genes: k141_533_10 or k141_533_13

55. D(-)-tartrate dehydratase, EC 4.2.1.81
   D-tartrate -> H2O + Oxaloacetate  (cytosol)
   Genes: k141_93_6

56. D-fructose 1-phosphate phosphatase
   D-Fructose 1-phosphate + H2O -> D-Fructose + Phosphate  (cytosol)
   Genes: k141_232_14 or k141_583_13

57. L-fucose isomerase, EC 5.3.1.3
   L-Fucose <-> L-fuculose  (cytosol)
   Genes: k141_589_8

58. L-fuculokinase, EC 2.7.1.51
   ATP + L-fuculose -> ADP + L-Fuculose 1-phosphate + H+  (cytosol)

59. Beta-fructofuranosidase, EC 3.2.1.26
   H2O + Sucrose 6-phosphate -> D-Fructose + D-Glucose 6-phosphate  (cytosol)
   Genes: k141_807_13

60. Phosphoglucomutase, EC 5.4.2.2, 5.4.2.5, 5.4.2.8
   D-Glucose 1-phosphate <-> D-Glucose 6-phosphate  (cytosol)
   Genes: k141_308_39 or k141_520_3 or k141_528_6 or k141_542_1 or k141_610_2

61. Glycerol-3-phosphatase, EC 3.1.3.2, 3.1.3.21
   Glycerol 3-phosphate + H2O -> Glycerol + Phosphate  (cytosol)
   Genes: k141_221_7 or k141_583_13

62. Galactarate dehydratase, EC 4.2.1.42
   D-Galactarate -> 5-Dehydro-4-deoxy-D-glucarate + H2O  (cytosol)
   Genes: k141_376_2 or k141_583_17

63. 5-dehydro-4-deoxyglucarate aldolase, EC 4.1.2.20
   5-Dehydro-4-deoxy-D-glucarate -> 2-Hydroxy-3-oxopropanoate + Pyruvate  (cytosol)

64. Hydroxypyruvate isomerase, EC 5.3.1.22
   Hydroxypyruvate <-> 2-Hydroxy-3-oxopropanoate  (cytosol)

65. Aldose-1-epimerase, EC 5.1.3.3
   Beta D-Galactose -> D-Galactose  (periplasm)
   Genes: k141_808_4

66. A-galactosidase (melibiose), EC 3.2.1.22
   H2O + Melibiose -> D-Galactose + D-Glucose  (cytosol)
   Genes: k141_103_2 or k141_59_7 or k141_749_23

67. Galactokinase, EC 2.7.1.6
   ATP + D-Galactose <-> ADP + Alpha-D-Galactose 1-phosphate + H+  (cytosol)
   Genes: k141_391_5

68. Gamma-glutamyl-gamma-aminobutyric acid hydrolase, EC 3.5.1.94
   Gamma-glutamyl-gamma aminobutyric acid + H2O -> 4-Aminobutanoate + L-Glutamate  (cytosol)
   Genes: k141_103_1

69. Gamma glutamyl putrescine synthase, EC 6.3.1.11
   ATP + L-Glutamate + Putrescine -> ADP + Gamma-glutamyl-putrescine + H+ + Phosphate  (cytosol)

70. Gamma glutamyl putrescine oxidase
   Gamma-glutamyl-putrescine + H2O + O2 -> Gamma-glutamyl-gamma-butyraldehyde + Hydrogen peroxide + Ammonium  (cytosol)

71. Galactitol-1-phosphate dehydrogenase, EC 1.1.1.251
   Galactitol 1-phosphate + Nicotinamide adenine dinucleotide <-> H+ + Nicotinamide adenine dinucleotide - reduced + D-Tagatose 6-phosphate  (cytosol)
   Genes: k141_734_1

72. Phosphofructokinase, EC 2.7.1.11, 2.7.1.144, 2.7.1.56
   ATP + D-Tagatose 6-phosphate -> ADP + H+ + D-Tagatose 1,6-biphosphate  (cytosol)
   Genes: k141_232_8 or k141_476_12

73. Glucuronate isomerase (D-galacturonate), EC 5.3.1.12
   D-Galacturonate <-> D-Tagaturonate  (cytosol)
   Genes: k141_689_1

74. Tagaturonate reductase, EC 1.1.1.58
   D-Altronate + Nicotinamide adenine dinucleotide <-> H+ + Nicotinamide adenine dinucleotide - reduced + D-Tagaturonate  (cytosol)
   Genes: k141_226_2

75. Hydroxypyruvate reductase (NADH), EC 1.1.1.26, 1.1.1.29, 1.1.1.81
   H+ + Hydroxypyruvate + Nicotinamide adenine dinucleotide - reduced -> (R)-Glycerate + Nicotinamide adenine dinucleotide  (cytosol)
   Genes: k141_178_5 or k141_232_3 or k141_370_8 or k141_762_2

76. Hydroxypyruvate reductase (NADPH), EC 1.1.1.79, 1.1.1.81
   H+ + Hydroxypyruvate + Nicotinamide adenine dinucleotide phosphate - reduced -> (R)-Glycerate + Nicotinamide adenine dinucleotide phosphate  (cytosol)
   Genes: k141_178_5 or k141_232_3

77. B-galactosidase, EC 3.2.1.108, 3.2.1.23
   H2O + Lactose -> D-Galactose + D-Glucose  (cytosol)
   Genes: k141_200_6 or k141_447_192 or k141_49_1 or k141_749_19

78. B-galactosidase, EC 3.2.1.108, 3.2.1.23
   H2O + Lactose -> D-Galactose + D-Glucose  (periplasm)
   Genes: k141_12_9 or k141_41_3 or k141_436_6

79. Lyxose isomerase, EC 5.3.1.-
   L-Lyxose -> L-Xylulose  (cytosol)
   Genes: k141_533_11

80. L-xylulokinase, EC 2.7.1.53
   ATP + L-Xylulose -> ADP + H+ + L-Xylulose 5-phosphate  (cytosol)

81. L-xylulose 5-phosphate 3-epimerase, EC 5.-.-.-, 5.1.3.22
   L-Xylulose 5-phosphate -> L-Ribulose 5-phosphate  (cytosol)

82. Malate decarboxylating oxidoreductase (decarboxylating), EC 1.1.1.83
   D-Malate + Nicotinamide adenine dinucleotide -> CO2 + Nicotinamide adenine dinucleotide - reduced + Pyruvate  (cytosol)
   Genes: k141_744_11

83. Mannonate oxidoreductase, EC 1.1.1.57
   D-Mannonate + Nicotinamide adenine dinucleotide <-> D-Fructuronate + H+ + Nicotinamide adenine dinucleotide - reduced  (cytosol)
   Genes: k141_741_47

84. Glucuronate isomerase (D-glucuronate), EC 5.3.1.12
   D-Glucuronate <-> D-Fructuronate  (cytosol)
   Genes: k141_689_1

85. 1-O-Methyl-Beta-D-glucuronidase
   H2O + 1-O-methyl-Beta-D-glucuronate -> D-Glucuronate + Methanol  (cytosol)
   Genes: k141_41_9

86. Alcohol dehydrogenase (methanol), EC 1.1.1.244
   Methanol + Nicotinamide adenine dinucleotide <-> Formaldehyde + H+ + Nicotinamide adenine dinucleotide - reduced  (cytosol)
   Genes: k141_533_14

87. D-mannonate hydrolyase, EC 4.2.1.8
   D-Mannonate -> 2-Dehydro-3-deoxy-D-gluconate + H2O  (cytosol)
   Genes: k141_809_1 or k141_924_1

88. 2-Oxobutanoate formate lyase, EC 2.3.1.54
   2-Oxobutanoate + Coenzyme A -> Formate + Propanoyl-CoA  (cytosol)
   Genes: k141_133_6 or k141_29_7 or (k141_29_6 and k141_29_7)

89. Phosphomannomutase, EC 5.4.2.8
   D-Mannose 1-phosphate <-> D-Mannose 6-phosphate  (cytosol)
   Genes: k141_203_9 or k141_542_1 or k141_610_2

90. Mannose 6-phosphate phosphatase
   H2O + D-Mannose 6-phosphate -> D-Mannose + Phosphate  (cytosol)
   Genes: k141_221_7 or k141_232_14 or k141_583_13

91. Hexokinase (D-mannose:ATP), EC 2.7.1.1, 2.7.1.7
   ATP + D-Mannose -> ADP + H+ + D-Mannose 6-phosphate  (cytosol)
   Genes: k141_625_7 or k141_73_1

92. Phosphopentomutase, EC 5.4.2.2, 5.4.2.7
   Alpha-D-Ribose 1-phosphate <-> Alpha-D-Ribose 5-phosphate  (cytosol)
   Genes: k141_542_1 or k141_610_2

93. Ribose 5-phosphate phosphatase
   H2O + Alpha-D-Ribose 5-phosphate -> Phosphate + D-Ribose  (cytosol)
   Genes: k141_221_7 or k141_232_14 or k141_583_13

94. Ribokinase, EC 2.7.1.15
   ATP + D-Ribose -> ADP + H+ + Alpha-D-Ribose 5-phosphate  (cytosol)
   Genes: k141_233_2 or k141_773_2

95. Ribose 5-phosphate phosphatase
   H2O + Alpha-D-Ribose 5-phosphate -> Phosphate + D-Ribose  (periplasm)
   Genes: k141_891_3

96. L-rhamnose isomerase, EC 5.3.1.14
   L-Rhamnose <-> L-Rhamnulose  (cytosol)
   Genes: k141_533_11

97. Rhamnulokinase, EC 2.7.1.5
   ATP + L-Rhamnulose -> ADP + H+ + L-Rhamnulose 1-phosphate  (cytosol)
   Genes: k141_533_10

98. Sucrose hydrolyzing enzyme, EC 2.4.1.10, 2.4.1.4, 2.4.1.9, 3.2.1.10, 3.2.1.20, 3.2.1.26, 3.2.1.48
   H2O + Sucrose -> D-Fructose + D-Glucose  (cytosol)
   Genes: k141_330_20 or k141_807_13

99. Trehalose-6-phosphate hydrolase, EC 3.2.1.122, 3.2.1.93
   H2O + Alpha,alpha'-Trehalose 6-phosphate -> D-Glucose 6-phosphate + D-Glucose  (cytosol)
   Genes: k141_182_2 or k141_330_26

100. Trehalose-phosphatase, EC 3.1.3.12
   H2O + Alpha,alpha'-Trehalose 6-phosphate -> Phosphate + Trehalose  (cytosol)
   Genes: k141_330_14

101. Maltose trehalose isomerase, EC 5.4.99.16
   Trehalose <-> Maltose  (cytosol)
   Genes: k141_182_2 or k141_330_26

102. Amylomaltase (maltotriose), EC 2.4.1.25
   Maltose + Maltotriose -> D-Glucose + Maltotetraose  (cytosol)
   Genes: k141_904_9

103. Amylomaltase (maltotetraose), EC 2.4.1.25
   Maltose + Maltotetraose -> D-Glucose + Maltopentaose  (cytosol)
   Genes: k141_904_9

104. Amylomaltase (maltopentaose), EC 2.4.1.25
   Maltose + Maltopentaose -> D-Glucose + Maltohexaose  (cytosol)
   Genes: k141_904_9

105. Amylomaltase (maltohexaose), EC 2.4.1.25
   Maltose + Maltohexaose -> D-Glucose + Maltoheptaose  (cytosol)
   Genes: k141_904_9

106. Maltodextrin glucosidase (maltoheptaose), EC 3.2.1.20
   H2O + Maltoheptaose -> D-Glucose + Maltohexaose  (cytosol)
   Genes: k141_330_20 or k141_59_7

107. Maltodextrin glucosidase (maltohexaose), EC 3.2.1.20
   H2O + Maltohexaose -> D-Glucose + Maltopentaose  (cytosol)
   Genes: k141_330_20 or k141_59_7

108. Maltodextrin glucosidase (maltopentaose), EC 3.2.1.20, 3.2.1.74
   H2O + Maltopentaose -> D-Glucose + Maltotetraose  (cytosol)
   Genes: k141_330_20 or k141_59_7

109. Maltodextrin glucosidase (maltotetraose)
   H2O + Maltotetraose -> D-Glucose + Maltotriose  (cytosol)
   Genes: k141_330_20 or k141_330_26 or k141_59_7

110. Maltodextrin glucosidase (maltotriose), EC 3.2.1.20
   H2O + Maltotriose -> D-Glucose + Maltose  (cytosol)
   Genes: k141_330_20 or k141_330_26 or k141_59_7 or k141_653_2

111. Maltodextrin phosphorylase (maltopentaose), EC 2.4.1.1
   Maltopentaose + Phosphate <-> D-Glucose 1-phosphate + Maltotetraose  (cytosol)
   Genes: k141_314_2

112. Maltodextrin phosphorylase (maltohexaose), EC 2.4.1.1
   Maltohexaose + Phosphate <-> D-Glucose 1-phosphate + Maltopentaose  (cytosol)
   Genes: k141_314_2

113. Maltodextrin phosphorylase (maltoheptaose), EC 2.4.1.1
   Maltoheptaose + Phosphate <-> D-Glucose 1-phosphate + Maltohexaose  (cytosol)
   Genes: k141_314_2

114. UDPglucose 4-epimerase, EC 5.1.3.2
   UDPglucose <-> UDPgalactose  (cytosol)
   Genes: k141_133_2 or k141_227_2 or k141_228_3 or k141_448_49 or k141_813_1

115. UDPglucose pyrophosphohydrolase, EC 3.6.1.45, 3.6.1.8, 3.6.1.9
   H2O + UDPglucose -> D-Glucose 1-phosphate + 2 H+ + UMP  (periplasm)
   Genes: k141_135_11

116. Acyl-CoA dehydrogenase (pentanoyl-CoA)
   Flavin adenine dinucleotide oxidized + Pentanoyl-CoA <-> Flavin adenine dinucleotide reduced + Pent-2-enoyl-CoA  (cytosol)
   Genes: k141_152_30

117. Xylose isomerase, EC 5.3.1.5
   D-Xylose <-> D-Xylulose  (cytosol)
   Genes: k141_396_1

118. Xylulokinase, EC 2.7.1.17
   ATP + D-Xylulose -> ADP + H+ + D-Xylulose 5-phosphate  (cytosol)
   Genes: k141_396_2 or k141_478_2

119. Phenylacetate-CoA ligase, EC 6.2.1.30
   ATP + Coenzyme A + Phenylacetic acid -> AMP + Phenylacetyl-CoA + Diphosphate  (cytosol)
   Genes: k141_609_1

120. Phenylacetyl-CoA thioesterase
   H2O + Phenylacetyl-CoA -> Coenzyme A + H+ + Phenylacetic acid  (cytosol)

Genes: k141_583_21, k141_151_9, k141_178_5, k141_453_2, k141_533_1, k141_635_1, k141_618_16, k141_242_2, k141_371_1, k141_192_1, k141_787_8, k141_787_9, k141_533_14, k141_204_49, k141_734_1, k141_147_7, k141_924_2, k141_419_12, k141_665_11, k141_891_3, k141_376_2, k141_904_9, k141_589_8, k141_478_3, k141_133_3, k141_135_17, k141_24_2, k141_752_1, k141_915_11, k141_822_2, k141_628_1, k141_773_2, k141_839_8, k141_93_6, k141_232_14, k141_583_13, k141_221_7, k141_478_4, k141_807_13, k141_405_7, k141_113_5, k141_583_17, k141_391_5, k141_808_4, k141_103_2, k141_59_7, k141_749_23, k141_103_1, k141_689_1, k141_625_7, k141_73_1, k141_447_10, k141_807_11, k141_232_3, k141_370_8, k141_762_2, k141_200_6, k141_447_192, k141_49_1, k141_749_19, k141_12_9, k141_41_3, k141_436_6, k141_533_11, k141_744_11, k141_203_9, k141_391_2, k141_448_36, k141_97_5, k141_741_47, k141_632_21, k141_41_9, k141_632_19, k141_330_20, k141_330_26, k141_653_2, k141_314_2, k141_505_5, k141_505_4, k141_861_10, k141_861_9, k141_809_1, k141_924_1, k141_182_2, k141_133_6, k141_29_7, k141_29_6, k141_81_15, k141_609_1, k141_232_8, k141_476_12, k141_308_39, k141_520_3, k141_528_6, k141_542_1, k141_610_2, k141_330_14, k141_330_13, k141_558_9, k141_233_2, k141_396_2, k141_478_2, k141_542_5, k141_533_10, k141_533_13, k141_226_2, k141_505_9, k141_133_2, k141_227_2, k141_228_3, k141_448_49, k141_813_1, k141_135_11, k141_152_30, k141_396_1

Subsystem: Alternate Carbon Metabolism